Nucleotide metabolism - Gemmatimonas groenlandica
KEGG pathway ggr01232
Organism: Gemmatimonas groenlandica (Prokaryotes > Bacteria > Gemmatimonadota > Gemmatimonas)
Genes are placed on KEGG's reference pathway by orthology. The organism may not use every step.
Only part of this genome's gene assignments is listed here.
Class: Pathway map

[Deoxyribonucleotide biosynthesis, ADP/GDP/CDP/UDP => dATP/dGTP/dCTP/dUTP (module M00053, complete in this genome)]
Step 1: ADP => dADP. dADP + Thioredoxin disulfide + H2O <=> Thioredoxin + ADP (R02017, EC 1.17.4.1). Catalysed by ribonucleoside-diphosphate reductase alpha chain: HKW67_10150; ribonucleoside-diphosphate reductase beta chain: HKW67_09940.
Step 2: dADP <=> dATP. ATP + dADP <=> ADP + dATP (R01137, EC 2.7.4.6). Catalysed by nucleoside-diphosphate kinase: ndk (HKW67_05830).
Step 3: New starting compound: GDP => dGDP. dGDP + Thioredoxin disulfide + H2O <=> GDP + Thioredoxin (R02019, EC 1.17.4.1). Catalysed by ribonucleoside-diphosphate reductase alpha chain: HKW67_10150; ribonucleoside-diphosphate reductase beta chain: HKW67_09940.
Step 4: dGDP <=> dGTP. ATP + dGDP <=> ADP + dGTP (R01857, EC 2.7.4.6). Catalysed by nucleoside-diphosphate kinase: ndk.
Step 5: New starting compound: CDP => dCDP. dCDP + Thioredoxin disulfide + H2O <=> Thioredoxin + CDP (R02024, EC 1.17.4.1). Catalysed by ribonucleoside-diphosphate reductase alpha chain: HKW67_10150; ribonucleoside-diphosphate reductase beta chain: HKW67_09940.
Step 6: dCDP <=> dCTP. ATP + dCDP <=> ADP + dCTP (R02326, EC 2.7.4.6). Catalysed by nucleoside-diphosphate kinase: ndk.
Step 7: New starting compound: UDP <=> dUDP. dUDP + Thioredoxin disulfide + H2O <=> Thioredoxin + UDP (R02018, EC 1.17.4.1). Catalysed by ribonucleoside-diphosphate reductase alpha chain: HKW67_10150; ribonucleoside-diphosphate reductase beta chain: HKW67_09940.
Step 8: dUDP <=> dUTP. ATP + dUDP <=> ADP + dUTP (R02331, EC 2.7.4.6). Catalysed by nucleoside-diphosphate kinase: ndk.

[Guanine ribonucleotide biosynthesis, IMP => GDP,GTP (module M00050, complete in this genome)]
Step 1: IMP => Xanthosine 5'-phosphate. IMP + NAD+ + H2O <=> Xanthosine 5'-phosphate + NADH + H+ (R01130, EC 1.1.1.205). Catalysed by IMP dehydrogenase: guaB (HKW67_02215).
Step 2: Xanthosine 5'-phosphate => GMP. ATP + Xanthosine 5'-phosphate + Ammonia <=> AMP + Diphosphate + GMP (R01230, EC 6.3.5.2). Catalysed by GMP synthase (glutamine-hydrolysing): guaA (HKW67_05285). Alternatively: ATP + Xanthosine 5'-phosphate + L-Glutamine + H2O <=> AMP + Diphosphate + GMP + L-Glutamate (R01231, EC 6.3.5.2). Catalysed by GMP synthase (glutamine-hydrolysing): guaA.
Step 3: GMP <=> GDP. ATP + GMP <=> ADP + GDP (R00332, EC 2.7.4.8). Catalysed by guanylate kinase: gmk (HKW67_05600).
Step 4: GDP <=> GTP. ATP + GDP <=> ADP + GTP (R00330, EC 2.7.4.6). Catalysed by nucleoside-diphosphate kinase: ndk.

[Adenine ribonucleotide degradation, AMP => Urate (module M00958, complete in this genome)]
Step 1: AMP => IMP. Reaction R00181.
Step 2: IMP => Inosine. IMP + H2O <=> Inosine + Orthophosphate (R01126, EC 3.1.3.5). Catalysed by 5'/3'-nucleotidase: surE (HKW67_06020); 2',3'-cyclic-nucleotide 2'-phosphodiesterase / 3'-nucleotidase / 5'-nucleotidase: HKW67_02605; 5'-nucleotidase / UDP-sugar diphosphatase: HKW67_22170.
Step 3: From the substrate of step 1: AMP => Adenosine. AMP + H2O <=> Adenosine + Orthophosphate (R00183, EC 3.1.3.5). Catalysed by 5'/3'-nucleotidase: surE; 2',3'-cyclic-nucleotide 2'-phosphodiesterase / 3'-nucleotidase / 5'-nucleotidase: HKW67_02605; 5'-nucleotidase / UDP-sugar diphosphatase: HKW67_22170.
Step 4: Adenosine => Inosine. Adenosine + H2O <=> Inosine + Ammonia (R01560, EC 3.5.4.4). Catalysed by adenosine deaminase: add (HKW67_02615); purine-nucleoside/S-methyl-5'-thioadenosine phosphorylase / adenosine deaminase: HKW67_06325.
Step 5: Inosine <=> Hypoxanthine. Inosine + Orthophosphate <=> Hypoxanthine + alpha-D-Ribose 1-phosphate (R01863, EC 2.4.2.1). Catalysed by purine-nucleoside phosphorylase: HKW67_02620, HKW67_07330; purine-nucleoside/S-methyl-5'-thioadenosine phosphorylase / adenosine deaminase: HKW67_06325.
Step 6: Hypoxanthine => Xanthine. Hypoxanthine + NAD+ + H2O <=> Xanthine + NADH + H+ (R01768, EC 1.17.1.4). Catalysed by xanthine dehydrogenase YagR molybdenum-binding subunit: HKW67_13790; xanthine dehydrogenase YagS FAD-binding subunit: HKW67_13785; xanthine dehydrogenase YagT iron-sulfur-binding subunit: paoA (HKW67_13780).
Step 7: Xanthine => Urate. Xanthine + NAD+ + H2O <=> Urate + NADH + H+ (R02103, EC 1.17.1.4). Catalysed by xanthine dehydrogenase YagR molybdenum-binding subunit: HKW67_13790; xanthine dehydrogenase YagS FAD-binding subunit: HKW67_13785; xanthine dehydrogenase YagT iron-sulfur-binding subunit: paoA.

[Adenine ribonucleotide biosynthesis, IMP => ADP,ATP (module M00049, complete in this genome)]
Step 1: IMP => N6-(1,2-Dicarboxyethyl)-AMP. GTP + IMP + L-Aspartate <=> GDP + Orthophosphate + N6-(1,2-Dicarboxyethyl)-AMP (R01135, EC 6.3.4.4). Catalysed by adenylosuccinate synthase: HKW67_10360.
Step 2: N6-(1,2-Dicarboxyethyl)-AMP => AMP. N6-(1,2-Dicarboxyethyl)-AMP <=> Fumarate + AMP (R01083, EC 4.3.2.2). Catalysed by adenylosuccinate lyase: HKW67_05360.
Step 3: AMP <=> ADP. ATP + AMP <=> 2 ADP (R00127, EC 2.7.4.3). Catalysed by adenylate kinase: HKW67_10410.
Step 4: ADP <=> ATP. ATP + NDP <=> ADP + Nucleoside triphosphate (R00331, EC 2.7.4.6). Catalysed by nucleoside-diphosphate kinase: ndk.

[Pyrimidine deoxyribonucleotide biosynthesis, UDP => dTTP (module M00938, partly present)]
Step 1: UDP <=> dUDP. Reaction R02018 (HKW67_10150, HKW67_09940), as in step 7 of module M00053.
Step 2: dUDP <=> dUTP. Reaction R02331 (ndk), as in step 8 of module M00053.
Step 3: dUTP => dUMP. Reaction R02100.
Step 4: dUMP => dTMP. 5,10-Methylenetetrahydrofolate + dUMP + NADPH + H+ <=> Tetrahydrofolate + dTMP + NADP+ (R06613, EC 2.1.1.148). Catalysed by thymidylate synthase (FAD): thyX (HKW67_12820).
Step 5: dTMP => dTDP. ATP + dTMP <=> ADP + dTDP (R02094, EC 2.7.4.9). Catalysed by dTMP kinase: tmk (HKW67_08435).
Step 6: dTDP <=> dTTP. ATP + dTDP <=> ADP + dTTP (R02093, EC 2.7.4.6). Catalysed by nucleoside-diphosphate kinase: ndk.

[Guanine ribonucleotide degradation, GMP => Urate (module M00959, partly present)]
Step 1: GMP => Guanosine. GMP + H2O <=> Guanosine + Orthophosphate (R01227, EC 3.1.3.5). Catalysed by 5'/3'-nucleotidase: surE; 2',3'-cyclic-nucleotide 2'-phosphodiesterase / 3'-nucleotidase / 5'-nucleotidase: HKW67_02605; 5'-nucleotidase / UDP-sugar diphosphatase: HKW67_22170.
Step 2: Guanosine <=> Guanine. Guanosine + Orthophosphate <=> Guanine + alpha-D-Ribose 1-phosphate (R02147, EC 2.4.2.1). Catalysed by purine-nucleoside phosphorylase: HKW67_02620, HKW67_07330; purine-nucleoside/S-methyl-5'-thioadenosine phosphorylase / adenosine deaminase: HKW67_06325.
Step 3: Guanine => Xanthine. Reaction R01676.
Step 4: Xanthine => Urate. Reaction R02103 (HKW67_13790, HKW67_13785, paoA), as in step 7 of module M00958.

[Further reactions]
- UDP <=> UTP. ATP + UDP <=> ADP + UTP (R00156, EC 2.7.4.6). Catalysed by nucleoside-diphosphate kinase: ndk.
- CTP <=> CDP. ATP + CDP <=> ADP + CTP (R00570, EC 2.7.4.6). Catalysed by nucleoside-diphosphate kinase: ndk.
- Adenine <=> AMP. AMP + Diphosphate <=> Adenine + 5-Phospho-alpha-D-ribose 1-diphosphate (R00190, EC 2.4.2.7). Catalysed by adenine phosphoribosyltransferase: HKW67_06000.
- Hypoxanthine => IMP. IMP + Diphosphate <=> Hypoxanthine + 5-Phospho-alpha-D-ribose 1-diphosphate (R01132, EC 2.4.2.8). Catalysed by hypoxanthine phosphoribosyltransferase: hpt (HKW67_07360).
- dGMP => Deoxyguanosine. dGMP + H2O <=> Deoxyguanosine + Orthophosphate (R01968, EC 3.1.3.5). Catalysed by 5'/3'-nucleotidase: surE; 2',3'-cyclic-nucleotide 2'-phosphodiesterase / 3'-nucleotidase / 5'-nucleotidase: HKW67_02605; 5'-nucleotidase / UDP-sugar diphosphatase: HKW67_22170.
- Deoxyguanosine <=> Guanine. Deoxyguanosine + Orthophosphate <=> Guanine + 2-Deoxy-D-ribose 1-phosphate (R01969, EC 2.4.2.1). Catalysed by purine-nucleoside phosphorylase: HKW67_02620, HKW67_07330.
- Guanine => GMP. GMP + Diphosphate <=> Guanine + 5-Phospho-alpha-D-ribose 1-diphosphate (R01229, EC 2.4.2.8). Catalysed by hypoxanthine phosphoribosyltransferase: hpt.
- dGMP <=> dGDP. ATP + dGMP <=> ADP + dGDP (R02090, EC 2.7.4.8). Catalysed by guanylate kinase: gmk.
- Uracil => UMP. UMP + Diphosphate <=> Uracil + 5-Phospho-alpha-D-ribose 1-diphosphate (R00966, EC 2.4.2.9). Catalysed by uracil phosphoribosyltransferase: upp (HKW67_15775); pyrimidine operon attenuation protein / uracil phosphoribosyltransferase: pyrR (HKW67_06520).
- UMP => Uridine. UMP + H2O <=> Uridine + Orthophosphate (R00963, EC 3.1.3.5). Catalysed by 5'/3'-nucleotidase: surE; 2',3'-cyclic-nucleotide 2'-phosphodiesterase / 3'-nucleotidase / 5'-nucleotidase: HKW67_02605; 5'-nucleotidase / UDP-sugar diphosphatase: HKW67_22170.
- Uridine => UMP. ATP + Uridine <=> ADP + UMP (R00964, EC 2.7.1.48). Catalysed by uridine kinase: udk (HKW67_02600).
- Uridine => UMP. GTP + Uridine <=> GDP + UMP (R00968, EC 2.7.1.48). Catalysed by uridine kinase: udk.
- CMP => Cytidine. CMP + H2O <=> Cytidine + Orthophosphate (R00511, EC 3.1.3.5). Catalysed by 5'/3'-nucleotidase: surE; 2',3'-cyclic-nucleotide 2'-phosphodiesterase / 3'-nucleotidase / 5'-nucleotidase: HKW67_02605; 5'-nucleotidase / UDP-sugar diphosphatase: HKW67_22170.
- Cytidine => CMP. ATP + Cytidine <=> ADP + CMP (R00513, EC 2.7.1.48). Catalysed by uridine kinase: udk.
- Cytidine => CMP. GTP + Cytidine <=> GDP + CMP (R00517, EC 2.7.1.48). Catalysed by uridine kinase: udk.
- Cytidine => Uridine. Cytidine + H2O <=> Uridine + Ammonia (R01878, EC 3.5.4.5). Catalysed by cytidine deaminase: cdd (HKW67_07100).
- dUMP => dUDP. ATP + dUMP <=> ADP + dUDP (R02098, EC 2.7.4.9). Catalysed by dTMP kinase: tmk.
- dUMP => Deoxyuridine. dUMP + H2O <=> Deoxyuridine + Orthophosphate (R02102, EC 3.1.3.5). Catalysed by 5'/3'-nucleotidase: surE; 2',3'-cyclic-nucleotide 2'-phosphodiesterase / 3'-nucleotidase / 5'-nucleotidase: HKW67_02605; 5'-nucleotidase / UDP-sugar diphosphatase: HKW67_22170.
- Deoxyuridine => dUMP. ATP + Deoxyuridine <=> ADP + dUMP (R02099, EC 2.7.1.21). Catalysed by thymidine kinase: HKW67_11100.
- dCMP => Deoxycytidine. dCMP + H2O <=> Deoxycytidine + Orthophosphate (R01664, EC 3.1.3.5). Catalysed by 5'/3'-nucleotidase: surE; 2',3'-cyclic-nucleotide 2'-phosphodiesterase / 3'-nucleotidase / 5'-nucleotidase: HKW67_02605; 5'-nucleotidase / UDP-sugar diphosphatase: HKW67_22170.
- Deoxycytidine => Deoxyuridine. Deoxycytidine + H2O <=> Deoxyuridine + Ammonia (R02485, EC 3.5.4.5). Catalysed by cytidine deaminase: cdd.
- dTMP => Thymidine. dTMP + H2O <=> Thymidine + Orthophosphate (R01569, EC 3.1.3.5). Catalysed by 5'/3'-nucleotidase: surE; 2',3'-cyclic-nucleotide 2'-phosphodiesterase / 3'-nucleotidase / 5'-nucleotidase: HKW67_02605; 5'-nucleotidase / UDP-sugar diphosphatase: HKW67_22170.
- Thymidine => dTMP. ATP + Thymidine <=> ADP + dTMP (R01567, EC 2.7.1.21). Catalysed by thymidine kinase: HKW67_11100.
- dTTP => dTMP. dTTP + H2O <=> dTMP + Diphosphate (R11323, EC 3.6.1.9, 3.6.1.-). Catalysed by nucleoside triphosphate diphosphatase: mazG (HKW67_07115); nucleoside triphosphate pyrophosphatase: maf (HKW67_02375).
- Adenosine <=> Adenine. Adenosine + Orthophosphate <=> Adenine + alpha-D-Ribose 1-phosphate (R01561, EC 2.4.2.1). Catalysed by purine-nucleoside phosphorylase: HKW67_02620, HKW67_07330; purine-nucleoside/S-methyl-5'-thioadenosine phosphorylase / adenosine deaminase: HKW67_06325.
- Xanthine => Xanthosine 5'-phosphate. Xanthosine 5'-phosphate + Diphosphate <=> Xanthine + 5-Phospho-alpha-D-ribose 1-diphosphate (R02142, EC 2.4.2.8). Catalysed by hypoxanthine phosphoribosyltransferase: hpt.
- Xanthosine 5'-phosphate => Xanthosine. Xanthosine 5'-phosphate + H2O <=> Xanthosine + Orthophosphate (R02719, EC 3.1.3.5). Catalysed by 5'/3'-nucleotidase: surE; 2',3'-cyclic-nucleotide 2'-phosphodiesterase / 3'-nucleotidase / 5'-nucleotidase: HKW67_02605; 5'-nucleotidase / UDP-sugar diphosphatase: HKW67_22170.
- Xanthosine <=> Xanthine. Xanthosine + Orthophosphate <=> Xanthine + alpha-D-Ribose 1-phosphate (R02297, EC 2.4.2.1). Catalysed by purine-nucleoside phosphorylase: HKW67_02620, HKW67_07330.
- ATP => AMP. ATP + H2O <=> AMP + Diphosphate (R00087, EC 3.6.1.9). Catalysed by nucleoside triphosphate diphosphatase: mazG.
- GTP => GMP. GTP + H2O <=> GMP + Diphosphate (R00426, EC 3.6.1.9). Catalysed by nucleoside triphosphate diphosphatase: mazG.
- UTP => UMP. UTP + H2O <=> UMP + Diphosphate (R00662, EC 3.6.1.9, 3.6.1.-). Catalysed by nucleoside triphosphate diphosphatase: mazG; nucleoside triphosphate pyrophosphatase: maf.
- CTP => CMP. CTP + H2O <=> CMP + Diphosphate (R00515, EC 3.6.1.9, 3.6.1.-). Catalysed by nucleoside triphosphate diphosphatase: mazG; nucleoside triphosphate pyrophosphatase: maf.
- XTP => Xanthosine 5'-phosphate. XTP + H2O <=> Xanthosine 5'-phosphate + Diphosphate (R02720, EC 3.6.1.66). Catalysed by XTP/dITP diphosphohydrolase: HKW67_06220.
- dIDP <=> dITP. ATP + dIDP <=> ADP + dITP (R03530, EC 2.7.4.6). Catalysed by nucleoside-diphosphate kinase: ndk.
- dITP => 2'-Deoxyinosine 5'-phosphate. dITP + H2O <=> 2'-Deoxyinosine 5'-phosphate + Diphosphate (R03531, EC 3.6.1.66). Catalysed by XTP/dITP diphosphohydrolase: HKW67_06220.
- 2'-Deoxyinosine 5'-phosphate => Deoxyinosine. 2'-Deoxyinosine 5'-phosphate + H2O <=> Deoxyinosine + Orthophosphate (R12958, EC 3.1.3.5). Catalysed by 5'/3'-nucleotidase: surE; 2',3'-cyclic-nucleotide 2'-phosphodiesterase / 3'-nucleotidase / 5'-nucleotidase: HKW67_02605; 5'-nucleotidase / UDP-sugar diphosphatase: HKW67_22170.
- Deoxyinosine <=> Hypoxanthine. Deoxyinosine + Orthophosphate <=> Hypoxanthine + 2-Deoxy-D-ribose 1-phosphate (R02748, EC 2.4.2.1). Catalysed by purine-nucleoside phosphorylase: HKW67_02620, HKW67_07330.
- XTP => XDP. XTP + H2O <=> XDP + Orthophosphate (R12589, EC 3.6.1.73). Catalysed by inosine/xanthosine triphosphatase: yjjX (HKW67_22145).
- ITP => IDP. ITP + H2O <=> IDP + Orthophosphate (R00719, EC 3.6.1.73). Catalysed by inosine/xanthosine triphosphatase: yjjX.
- IDP <=> ITP. ATP + IDP <=> ADP + ITP (R00722, EC 2.7.4.6). Catalysed by nucleoside-diphosphate kinase: ndk.
- dAMP <=> dADP. ATP + dAMP <=> ADP + dADP (R01547, EC 2.7.4.3). Catalysed by adenylate kinase: HKW67_10410.
- dAMP => Deoxyadenosine. dAMP + H2O <=> Deoxyadenosine + Orthophosphate (R02088, EC 3.1.3.5). Catalysed by 5'/3'-nucleotidase: surE; 2',3'-cyclic-nucleotide 2'-phosphodiesterase / 3'-nucleotidase / 5'-nucleotidase: HKW67_02605; 5'-nucleotidase / UDP-sugar diphosphatase: HKW67_22170.
- Deoxyadenosine => Deoxyinosine. Deoxyadenosine + H2O <=> Deoxyinosine + Ammonia (R02556, EC 3.5.4.4). Catalysed by adenosine deaminase: add.
- Deoxyadenosine <=> Adenine. Deoxyadenosine + Orthophosphate <=> Adenine + 2-Deoxy-D-ribose 1-phosphate (R02557, EC 2.4.2.1). Catalysed by purine-nucleoside phosphorylase: HKW67_02620, HKW67_07330.

[Modules complete in this genome]
- Adenine ribonucleotide biosynthesis, IMP => ADP,ATP (M00049)
- Guanine ribonucleotide biosynthesis, IMP => GDP,GTP (M00050)
- Deoxyribonucleotide biosynthesis, ADP/GDP/CDP/UDP => dATP/dGTP/dCTP/dUTP (M00053)
- Adenine ribonucleotide degradation, AMP => Urate (M00958)
